Phenylpropanoid biosynthesis in Bacteroides acidifaciens (metagenomic species pangenome msp_1344c)
Subsystem of Gut microbiome atlas model msp_1344c, a genome-scale metabolic model of Bacteroides acidifaciens (metagenomic species pangenome msp_1344c). It holds 6 reactions.
The model file names no subsystems; reactions are grouped by the subsystem or pathway that their identifiers have in BiGG, VMH, KEGG or MetaCyc, so a group may be only a fragment of its pathway.

1. 3,4-Dihydroxy-trans-cinnamate:CoA ligase (AMP-forming), EC 6.2.1.12
   ATP + CoA + H+ + Caffeate → PPi + AMP + Caffeoyl-CoA  (cytosol)

2. Ferulate:CoA ligase (AMP-forming), EC 6.2.1.12
   ATP + CoA + H+ + Ferulate → PPi + AMP + Feruloyl-CoA  (cytosol)

3. Sinapate:CoA ligase (AMP-forming), EC 6.2.1.12
   ATP + CoA + H+ + Sinapate → PPi + AMP + Sinapoyl-CoA  (cytosol)

4. trans-Cinnamate:CoA ligase (AMP-forming), EC 6.2.1.12
   ATP + CoA + H+ + (E)-Cinnamate → PPi + AMP + Cinnamoyl-CoA  (cytosol)

5. beta-D-Glucosyl-2-coumarinate glucohydrolase, EC 3.2.1.21
   H2O + beta-D-Glucosyl-2-coumarinate → D-Glucose + 2-Coumarinate  (cytosol)

6. 4-coumarate:CoA ligase (AMP-forming), EC 6.2.1.12
   ATP + CoA + H+ + 5-Hydroxyferulate → PPi + AMP + 5-Hydroxyferuloyl-CoA  (cytosol)